A KEGG organism pathway
Organism: Formosa sediminum (Prokaryotes > Bacteria > Bacteroidota > Formosa) (part 3 of 6)
Projected from a reference pathway through KEGG orthologs, so not all of it need apply to this organism.

Reaction sequence 41
(10) From the product of step 8: 6-Hydroxymethyl-7,8-dihydropterin diphosphate <=> Dihydropteroate. 6-Hydroxymethyl-7,8-dihydropterin diphosphate + 4-Aminobenzoate <=> Diphosphate + Dihydropteroate (R03067, EC 2.5.1.15). Catalysed by dihydropteroate synthase: folP.
(11) Dihydropteroate <=> Dihydrofolate. ATP + Dihydropteroate + L-Glutamate <=> ADP + Orthophosphate + Dihydrofolate (R02237, EC 6.3.2.12, 6.3.2.17). Catalysed by dihydrofolate synthase / folylpolyglutamate synthase: FNB79_01435.
(12) Dihydrofolate <=> Tetrahydrofolate. Tetrahydrofolate + NAD+ <=> Dihydrofolate + NADH + H+ (R00936, EC 1.5.1.3). Catalysed by dihydrofolate reductase: FNB79_02475. Alternatively: Tetrahydrofolate + NADP+ <=> Dihydrofolate + NADPH + H+ (R00939, EC 1.5.1.3). Catalysed by dihydrofolate reductase: FNB79_02475.

Reaction sequence 42 (genes listed for only part of it)
(1) UDP-N-acetyl-alpha-D-glucosamine <=> UDP-3-O-(3-hydroxytetradecanoyl)-N-acetylglucosamine. (3R)-3-Hydroxytetradecanoyl-[acyl-carrier protein] + UDP-N-acetyl-alpha-D-glucosamine <=> Acyl-carrier protein + UDP-3-O-(3-hydroxytetradecanoyl)-N-acetylglucosamine (R04567, EC 2.3.1.129). Catalysed by UDP-N-acetylglucosamine acyltransferase: lpxA (FNB79_13855).
(2) UDP-3-O-(3-hydroxytetradecanoyl)-N-acetylglucosamine <=> UDP-3-O-(3-hydroxytetradecanoyl)-D-glucosamine. UDP-3-O-(3-hydroxytetradecanoyl)-N-acetylglucosamine + H2O <=> UDP-3-O-(3-hydroxytetradecanoyl)-D-glucosamine + Acetate (R04587, EC 3.5.1.108). Catalysed by UDP-3-O-[3-hydroxymyristoyl] N-acetylglucosamine deacetylase / 3-hydroxyacyl-[acyl-carrier-protein] dehydratase: FNB79_13860.
(3) UDP-3-O-(3-hydroxytetradecanoyl)-D-glucosamine <=> UDP-2,3-bis(3-hydroxytetradecanoyl)glucosamine. UDP-3-O-(3-hydroxytetradecanoyl)-D-glucosamine + (3R)-3-Hydroxytetradecanoyl-[acyl-carrier protein] <=> UDP-2,3-bis(3-hydroxytetradecanoyl)glucosamine + Acyl-carrier protein (R04550, EC 2.3.1.191). Catalysed by UDP-3-O-[3-hydroxymyristoyl] glucosamine N-acyltransferase: FNB79_13845, lpxD (FNB79_13865).
(4) UDP-2,3-bis(3-hydroxytetradecanoyl)glucosamine <=> Lipid X. UDP-2,3-bis(3-hydroxytetradecanoyl)glucosamine + H2O <=> UMP + Lipid X (R04549, EC 3.6.1.54). Catalysed by UDP-2,3-diacylglucosamine hydrolase: FNB79_04525.
(5) UDP-2,3-bis(3-hydroxytetradecanoyl)glucosamine + Lipid X <=> Lipid A disaccharide. UDP-2,3-bis(3-hydroxytetradecanoyl)glucosamine + Lipid X <=> UDP + Lipid A disaccharide (R04606, EC 2.4.1.182). Catalysed by lipid-A-disaccharide synthase: lpxB (FNB79_06350).
(6) Lipid A disaccharide <=> 2,3,2'3'-Tetrakis(3-hydroxytetradecanoyl)-D-glucosaminyl-1,6-beta-D-glucosamine 1,4'-bisphosphate. ATP + Lipid A disaccharide <=> ADP + 2,3,2'3'-Tetrakis(3-hydroxytetradecanoyl)-D-glucosaminyl-1,6-beta-D-glucosamine 1,4'-bisphosphate (R04657, EC 2.7.1.130). Catalysed by tetraacyldisaccharide 4'-kinase: lpxK (FNB79_07065).
(7) 2,3,2'3'-Tetrakis(3-hydroxytetradecanoyl)-D-glucosaminyl-1,6-beta-D-glucosamine 1,4'-bisphosphate <=> 3-Deoxy-D-manno-octulosonyl-lipid IV(A). 2,3,2'3'-Tetrakis(3-hydroxytetradecanoyl)-D-glucosaminyl-1,6-beta-D-glucosamine 1,4'-bisphosphate + CMP-3-deoxy-D-manno-octulosonate <=> 3-Deoxy-D-manno-octulosonyl-lipid IV(A) + CMP (R04658, EC 2.4.99.12). Catalysed by 3-deoxy-D-manno-octulosonic-acid transferase: FNB79_02510.
(8) 3-Deoxy-D-manno-octulosonyl-lipid IV(A) <=> KDO2-lipid IVA. 3-Deoxy-D-manno-octulosonyl-lipid IV(A) + CMP-3-deoxy-D-manno-octulosonate <=> KDO2-lipid IVA + CMP (R05074, EC 2.4.99.13). Catalysed by 3-deoxy-D-manno-octulosonic-acid transferase: FNB79_02510.
(9) KDO2-lipid IVA <=> Lauroyl-KDO2-lipid IV(A). Dodecanoyl-[acyl-carrier protein] + KDO2-lipid IVA <=> Lauroyl-KDO2-lipid IV(A) + Acyl-carrier protein (R05146, EC 2.3.1.241). Catalysed by Kdo2-lipid IVA lauroyltransferase/acyltransferase: FNB79_10590.
(10) Lauroyl-KDO2-lipid IV(A) <=> KDO2-lipid A. Reaction R05075. No gene is listed for this step.

Reaction sequence 43 (genes listed for only part of it)
(1) L-Aspartate <=> 4-Phospho-L-aspartate. Reaction R00480 (FNB79_04860, FNB79_05435, thrA), as in step 1 of reaction sequence 9.
(2) 4-Phospho-L-aspartate <=> L-Aspartate 4-semialdehyde. Reaction R02291 (FNB79_04435), as in step 2 of reaction sequence 9.
(3) L-Aspartate 4-semialdehyde <=> (2S,4S)-4-Hydroxy-2,3,4,5-tetrahydrodipicolinate. Reaction R10147 (FNB79_17035), as in step 3 of reaction sequence 9.
(4) (2S,4S)-4-Hydroxy-2,3,4,5-tetrahydrodipicolinate <=> 2,3,4,5-Tetrahydrodipicolinate. Reaction R04198 (dapB), as in step 4 of reaction sequence 9. Alternatively: Reaction R04199 (dapB), as in step 4 of reaction sequence 9.
(5) 2,3,4,5-Tetrahydrodipicolinate <=> N-Succinyl-2-L-amino-6-oxoheptanedioate. Succinyl-CoA + 2,3,4,5-Tetrahydrodipicolinate + H2O <=> CoA + N-Succinyl-2-L-amino-6-oxoheptanedioate (R04365, EC 2.3.1.117). Catalysed by 2,3,4,5-tetrahydropyridine-2,6-dicarboxylate N-succinyltransferase: FNB79_08175.
(6) N-Succinyl-2-L-amino-6-oxoheptanedioate <=> N-Succinyl-LL-2,6-diaminoheptanedioate. N-Succinyl-LL-2,6-diaminoheptanedioate + 2-Oxoglutarate <=> N-Succinyl-2-L-amino-6-oxoheptanedioate + L-Glutamate (R04475, EC 2.6.1.17). Catalysed by acetylornithine/N-succinyldiaminopimelate aminotransferase: FNB79_02300, FNB79_08235.
(7) N-Succinyl-LL-2,6-diaminoheptanedioate <=> LL-2,6-Diaminoheptanedioate. Reaction R02734. No gene is listed for this step.
(8) LL-2,6-Diaminoheptanedioate <=> meso-2,6-Diaminoheptanedioate. Reaction R02735 (FNB79_00035), as in step 6 of reaction sequence 9.
(9) meso-2,6-Diaminoheptanedioate <=> L-Lysine. Reaction R00451 (lysA), as in step 7 of reaction sequence 9.

Reaction sequence 44 (genes listed for only part of it)
(1) Uroporphyrinogen III <=> Precorrin 2. 2 S-Adenosyl-L-methionine + Uroporphyrinogen III <=> 2 S-Adenosyl-L-homocysteine + Precorrin 2 (R03194, EC 2.1.1.107). Catalysed by uroporphyrin-III C-methyltransferase: cobA (FNB79_02220), cobA (FNB79_07790).
(2) Precorrin 2 <=> Sirohydrochlorin. Precorrin 2 + NAD+ <=> Sirohydrochlorin + NADH + H+ (R03947, EC 1.3.1.76). Catalysed by precorrin-2 dehydrogenase: FNB79_07785.
(3) Sirohydrochlorin <=> Cobalt-sirohydrochlorin. Sirohydrochlorin + Cobalt ion <=> Cobalt-sirohydrochlorin + 2 H+ (R05807, EC 4.99.1.3). Catalysed by sirohydrochlorin cobaltochelatase: FNB79_10705.
(4) Cobalt-sirohydrochlorin <=> Cobalt-factor III. Cobalt-sirohydrochlorin + S-Adenosyl-L-methionine <=> Cobalt-factor III + S-Adenosyl-L-homocysteine (R05808, EC 2.1.1.151). Catalysed by precorrin-2/cobalt-factor-2 C20-methyltransferase: cobI (FNB79_10710).
(5) Cobalt-factor III <=> Cobalt-precorrin 4. Reaction R11580. No gene is listed for this step.
(6) Cobalt-precorrin 4 <=> Cobalt-precorrin 5A. Reaction R05810. No gene is listed for this step.
(7) Cobalt-precorrin 5A <=> Cobalt-precorrin 5B. Reaction R07772. No gene is listed for this step.
(8) Cobalt-precorrin 5B <=> Cobalt-precorrin 6. Cobalt-precorrin 5B + S-Adenosyl-L-methionine <=> Cobalt-precorrin 6 + S-Adenosyl-L-homocysteine (R07773, EC 2.1.1.195). Catalysed by cobalt-precorrin-5B (C1)-methyltransferase: FNB79_10740.
(9) Cobalt-precorrin 6 <=> Cobalt-dihydro-precorrin 6. Cobalt-precorrin 6 + NADH + H+ <=> Cobalt-dihydro-precorrin 6 + NAD+ (R05812, EC 1.3.1.106). Catalysed by precorrin-6A/cobalt-precorrin-6A reductase: FNB79_10735.
(10) Cobalt-dihydro-precorrin 6 <=> Cobalt-precorrin 7. Cobalt-dihydro-precorrin 6 + S-Adenosyl-L-methionine <=> Cobalt-precorrin 7 + S-Adenosyl-L-homocysteine + CO2 (R07774, EC 2.1.1.196). Catalysed by precorrin-6B C5,15-methyltransferase / cobalt-precorrin-6B C5,C15-methyltransferase: cbiE (FNB79_10725).
(11) Cobalt-precorrin 7 <=> Cobalt-precorrin 8. Cobalt-precorrin 7 + S-Adenosyl-L-methionine <=> Cobalt-precorrin 8 + S-Adenosyl-L-homocysteine (R07775, EC 2.1.1.289). Catalysed by precorrin-6B C5,15-methyltransferase / cobalt-precorrin-6B C5,C15-methyltransferase: cbiE.
(12) Cobalt-precorrin 8 <=> Cobyrinate. Reaction R05814. No gene is listed for this step.
(13) Cobyrinate <=> Cob(II)yrinate a,c diamide. Cobyrinate + 2 L-Glutamine + 2 ATP + 2 H2O <=> Cob(II)yrinate a,c diamide + 2 L-Glutamate + 2 ADP + 2 Orthophosphate (R05815, EC 6.3.5.11). Catalysed by cobyrinic acid a,c-diamide synthase: FNB79_10760.

Reaction sequence 45 (genes listed for only part of it)
(1) GTP <=> 2,5-Diamino-6-(5-phospho-D-ribosylamino)pyrimidin-4(3H)-one. GTP + 4 H2O <=> Formate + 2,5-Diamino-6-(5-phospho-D-ribosylamino)pyrimidin-4(3H)-one + 2 Orthophosphate (R00425, EC 3.5.4.25). Catalysed by 3,4-dihydroxy 2-butanone 4-phosphate synthase / GTP cyclohydrolase II: ribB (FNB79_08725).
(2) 2,5-Diamino-6-(5-phospho-D-ribosylamino)pyrimidin-4(3H)-one <=> 5-Amino-6-(5'-phosphoribosylamino)uracil. 2,5-Diamino-6-(5-phospho-D-ribosylamino)pyrimidin-4(3H)-one + H2O <=> 5-Amino-6-(5'-phosphoribosylamino)uracil + Ammonia (R03459, EC 3.5.4.26). Catalysed by diaminohydroxyphosphoribosylaminopyrimidine deaminase / 5-amino-6-(5-phosphoribosylamino)uracil reductase: ribD (FNB79_17085).
(3) 5-Amino-6-(5'-phosphoribosylamino)uracil <=> 5-Amino-6-(5'-phospho-D-ribitylamino)uracil. 5-Amino-6-(5'-phospho-D-ribitylamino)uracil + NADP+ <=> 5-Amino-6-(5'-phosphoribosylamino)uracil + NADPH + H+ (R03458, EC 1.1.1.193). Catalysed by diaminohydroxyphosphoribosylaminopyrimidine deaminase / 5-amino-6-(5-phosphoribosylamino)uracil reductase: ribD.
(4) 5-Amino-6-(5'-phospho-D-ribitylamino)uracil <=> 5-Amino-6-(1-D-ribitylamino)uracil. Reaction R07280. No gene is listed for this step.
(5) New starting compound: D-Ribulose 5-phosphate <=> L-3,4-Dihydroxybutan-2-one 4-phosphate. D-Ribulose 5-phosphate <=> L-3,4-Dihydroxybutan-2-one 4-phosphate + Formate (R07281, EC 4.1.99.12). Catalysed by 3,4-dihydroxy 2-butanone 4-phosphate synthase / GTP cyclohydrolase II: ribB.
(6) 5-Amino-6-(1-D-ribitylamino)uracil + L-3,4-Dihydroxybutan-2-one 4-phosphate <=> 6,7-Dimethyl-8-(D-ribityl)lumazine. 5-Amino-6-(1-D-ribitylamino)uracil + L-3,4-Dihydroxybutan-2-one 4-phosphate <=> 6,7-Dimethyl-8-(D-ribityl)lumazine + 2 H2O + Orthophosphate (R04457, EC 2.5.1.78). Catalysed by 6,7-dimethyl-8-ribityllumazine synthase: FNB79_16165.
(7) 6,7-Dimethyl-8-(D-ribityl)lumazine <=> Riboflavin. 2 6,7-Dimethyl-8-(D-ribityl)lumazine <=> Riboflavin + 5-Amino-6-(1-D-ribitylamino)uracil (R00066, EC 2.5.1.9). Catalysed by riboflavin synthase: FNB79_04355.
(8) Riboflavin <=> FMN. ATP + Riboflavin <=> ADP + FMN (R00549, EC 2.7.1.26). Catalysed by riboflavin kinase / FMN adenylyltransferase: FNB79_04920.
(9) FMN <=> FAD. ATP + FMN <=> Diphosphate + FAD (R00161, EC 2.7.7.2). Catalysed by riboflavin kinase / FMN adenylyltransferase: FNB79_04920.

Reaction sequence 46 (genes listed for only part of it)
(1) beta-D-Glucose 6-phosphate <=> D-Glucono-1,5-lactone 6-phosphate. Reaction R02736 or R10907. No gene is listed for this step.
(2) D-Glucono-1,5-lactone 6-phosphate <=> 6-Phospho-D-gluconate. D-Glucono-1,5-lactone 6-phosphate + H2O <=> 6-Phospho-D-gluconate (R02035, EC 3.1.1.31). Catalysed by 6-phosphogluconolactonase: FNB79_06950.
(3) 6-Phospho-D-gluconate <=> D-Ribulose 5-phosphate. Reaction R01528 or R10221. No gene is listed for this step.
(4) D-Ribulose 5-phosphate <=> D-Xylulose 5-phosphate. Reaction R01529 (FNB79_06875), as in step 4 of reaction sequence 19.
(5) From the product of step 3: D-Ribulose 5-phosphate <=> D-Ribose 5-phosphate. Reaction R01056 (FNB79_04075), as in step 5 of reaction sequence 19.
(6) D-Ribose 5-phosphate + D-Xylulose 5-phosphate <=> Sedoheptulose 7-phosphate + D-Glyceraldehyde 3-phosphate. Reaction R01641 (FNB79_09280, FNB79_09285), as in step 3 of reaction sequence 19.
(7) Sedoheptulose 7-phosphate + D-Glyceraldehyde 3-phosphate <=> D-Erythrose 4-phosphate + D-Fructose 6-phosphate. Reaction R08575 (fsa), as in step 2 of reaction sequence 19.
(8) D-Erythrose 4-phosphate + D-Xylulose 5-phosphate <=> D-Fructose 6-phosphate + D-Glyceraldehyde 3-phosphate. Reaction R01067 (FNB79_09280, FNB79_09285), as in step 1 of reaction sequence 19.
(9) D-Fructose 6-phosphate <=> alpha-D-Glucose 6-phosphate. Reaction R13199 (FNB79_05315), as in step 2 of reaction sequence 7.
(10) alpha-D-Glucose 6-phosphate <=> beta-D-Glucose 6-phosphate (R02739, EC 5.3.1.9). Catalysed by glucose-6-phosphate isomerase: FNB79_05315.

Reaction sequence 47 (genes listed for only part of it)
(1) Chorismate <=> Isochorismate (R01717, EC 5.4.4.2). Catalysed by isochorismate synthase: FNB79_12375.
(2) Isochorismate <=> 2-Succinyl-5-enolpyruvyl-6-hydroxy-3-cyclohexene-1-carboxylate. Isochorismate + 2-Oxoglutarate <=> 2-Succinyl-5-enolpyruvyl-6-hydroxy-3-cyclohexene-1-carboxylate + CO2 (R08165, EC 2.2.1.9). Catalysed by 2-succinyl-5-enolpyruvyl-6-hydroxy-3-cyclohexene-1-carboxylate synthase: menD (FNB79_12380).
(3) 2-Succinyl-5-enolpyruvyl-6-hydroxy-3-cyclohexene-1-carboxylate <=> (1R,6R)-6-Hydroxy-2-succinylcyclohexa-2,4-diene-1-carboxylate. Reaction R08166. No gene is listed for this step.
(4) (1R,6R)-6-Hydroxy-2-succinylcyclohexa-2,4-diene-1-carboxylate <=> 2-Succinylbenzoate. 2-Succinylbenzoate + H2O <=> (1R,6R)-6-Hydroxy-2-succinylcyclohexa-2,4-diene-1-carboxylate (R04031, EC 4.2.1.113). Catalysed by o-succinylbenzoate synthase: FNB79_12410.
(5) 2-Succinylbenzoate <=> 2-Succinylbenzoyl-CoA. ATP + 2-Succinylbenzoate + CoA <=> AMP + Diphosphate + 2-Succinylbenzoyl-CoA (R04030, EC 6.2.1.26). Catalysed by o-succinylbenzoate---CoA ligase: FNB79_12420.
(6) 2-Succinylbenzoyl-CoA <=> 1,4-Dihydroxy-2-naphthoyl-CoA. 2-Succinylbenzoyl-CoA <=> 1,4-Dihydroxy-2-naphthoyl-CoA + H2O (R07263, EC 4.1.3.36). Catalysed by naphthoate synthase: FNB79_12395.
(7) 1,4-Dihydroxy-2-naphthoyl-CoA <=> 1,4-Dihydroxy-2-naphthoate. 1,4-Dihydroxy-2-naphthoyl-CoA + H2O <=> 1,4-Dihydroxy-2-naphthoate + CoA (R07262, EC 3.1.2.28). Catalysed by 1,4-dihydroxy-2-naphthoyl-CoA hydrolase: FNB79_12370.
(8) 1,4-Dihydroxy-2-naphthoate + all-trans-Polyprenyl diphosphate <=> Demethylmenaquinol. all-trans-Polyprenyl diphosphate + 1,4-Dihydroxy-2-naphthoate <=> Demethylmenaquinol + Diphosphate + CO2 (R10757, EC 2.5.1.74). Catalysed by 1,4-dihydroxy-2-naphthoate polyprenyltransferase: menA (FNB79_12400).
(9) Demethylmenaquinol <=> Menaquinol. Demethylmenaquinol + S-Adenosyl-L-methionine <=> Menaquinol + S-Adenosyl-L-homocysteine (R09736, EC 2.1.1.163). Catalysed by demethylmenaquinone methyltransferase / 2-methoxy-6-polyprenyl-1,4-benzoquinol methylase: ubiE (FNB79_06920).

Reaction sequence 48 (genes listed for only part of it)
(1) L-Aspartate <=> 4-Phospho-L-aspartate. Reaction R00480 (FNB79_04860, FNB79_05435, thrA), as in step 1 of reaction sequence 9.
(2) 4-Phospho-L-aspartate <=> L-Aspartate 4-semialdehyde. Reaction R02291 (FNB79_04435), as in step 2 of reaction sequence 9.
(3) L-Aspartate 4-semialdehyde <=> L-Homoserine. Reaction R01773 (thrA), as in step 3 of reaction sequence 13. Alternatively: Reaction R01775 (thrA), as in step 3 of reaction sequence 13.
(4) L-Homoserine <=> O-Succinyl-L-homoserine. Reaction R01777. No gene is listed for this step.
(5) O-Succinyl-L-homoserine <=> L-Cystathionine. Reaction R03260. No gene is listed for this step.
(6) From the product of step 3: L-Homoserine <=> O-Phospho-L-homoserine. Reaction R01771 (FNB79_14140), as in step 4 of reaction sequence 13.
(7) O-Phospho-L-homoserine <=> L-Cystathionine. Reaction R13363. No gene is listed for this step.
(8) L-Cystathionine <=> L-Homocysteine. L-Cystathionine + H2O <=> L-Homocysteine + Ammonia + Pyruvate (R01286, EC 4.4.1.13). Catalysed by cysteine-S-conjugate beta-lyase: FNB79_14455.
(9) L-Homocysteine <=> L-Methionine. 5-Methyltetrahydrofolate + L-Homocysteine <=> Tetrahydrofolate + L-Methionine (R00946, EC 2.1.1.13). Catalysed by 5-methyltetrahydrofolate--homocysteine methyltransferase: metH (FNB79_02190), FNB79_02200.

Reaction sequence 49 (genes listed for only part of it)
(1) Sulfur-carrier protein <=> Adenylyl-[sulfur-carrier protein]. Reaction R07459. No gene is listed for this step.
(2) Adenylyl-[sulfur-carrier protein] <=> Thiocarboxy-[sulfur-carrier protein]. Reaction R07461. No gene is listed for this step.
(3) New starting compound: L-Tyrosine <=> Iminoglycine. L-Tyrosine + S-Adenosyl-L-methionine + Reduced acceptor <=> Iminoglycine + 4-Cresol + 5'-Deoxyadenosine + L-Methionine + Acceptor (R10246, EC 4.1.99.19). Catalysed by 2-iminoacetate synthase: thiH (FNB79_13085).
(4) 1-Deoxy-D-xylulose 5-phosphate + Iminoglycine + Thiocarboxy-[sulfur-carrier protein] <=> 2-[(2R,5Z)-2-Carboxy-4-methylthiazol-5(2H)-ylidene]ethyl phosphate. 1-Deoxy-D-xylulose 5-phosphate + Iminoglycine + Thiocarboxy-[sulfur-carrier protein] <=> 2-[(2R,5Z)-2-Carboxy-4-methylthiazol-5(2H)-ylidene]ethyl phosphate + Sulfur-carrier protein + 2 H2O (R10247, EC 2.8.1.10). Catalysed by thiazole synthase: FNB79_13080.
(5) 2-[(2R,5Z)-2-Carboxy-4-methylthiazol-5(2H)-ylidene]ethyl phosphate <=> 2-(2-Carboxy-4-methylthiazol-5-yl)ethyl phosphate. Reaction R09977. No gene is listed for this step.
(6) New starting compound: Aminoimidazole ribotide <=> 4-Amino-2-methyl-5-(phosphooxymethyl)pyrimidine. Aminoimidazole ribotide + S-Adenosyl-L-methionine <=> 4-Amino-2-methyl-5-(phosphooxymethyl)pyrimidine + 5'-Deoxyadenosine + L-Methionine + Formate + CO (R03472, EC 4.1.99.17). Catalysed by phosphomethylpyrimidine synthase: thiC (FNB79_13060).
(7) 4-Amino-2-methyl-5-(phosphooxymethyl)pyrimidine <=> 4-Amino-5-hydroxymethyl-2-methylpyrimidine diphosphate. ATP + 4-Amino-2-methyl-5-(phosphooxymethyl)pyrimidine <=> ADP + 4-Amino-5-hydroxymethyl-2-methylpyrimidine diphosphate (R04509, EC 2.7.4.7). Catalysed by hydroxymethylpyrimidine/phosphomethylpyrimidine kinase: FNB79_13070.
(8) 4-Amino-5-hydroxymethyl-2-methylpyrimidine diphosphate + 2-(2-Carboxy-4-methylthiazol-5-yl)ethyl phosphate <=> Thiamin monophosphate. 4-Amino-5-hydroxymethyl-2-methylpyrimidine diphosphate + 2-(2-Carboxy-4-methylthiazol-5-yl)ethyl phosphate <=> Thiamin monophosphate + Diphosphate + CO2 (R10712, EC 2.5.1.3). Catalysed by thiamine-phosphate pyrophosphorylase: FNB79_13065, thiE (FNB79_13075).
(9) Thiamin monophosphate <=> Thiamin diphosphate. ATP + Thiamin monophosphate <=> ADP + Thiamin diphosphate (R00617, EC 2.7.4.16). Catalysed by thiamine-monophosphate kinase: thiL (FNB79_05415).

Reaction sequence 50
(1) L-Glutamine <=> Carbamoyl phosphate. 2 ATP + L-Glutamine + HCO3- + H2O <=> 2 ADP + Orthophosphate + L-Glutamate + Carbamoyl phosphate (R00575, EC 6.3.5.5). Catalysed by carbamoyl-phosphate synthase large subunit: carB (FNB79_09140), FNB79_10110; carbamoyl-phosphate synthase small subunit: carA (FNB79_07465).
(2) Carbamoyl phosphate <=> N-Carbamoyl-L-aspartate. Carbamoyl phosphate + L-Aspartate <=> Orthophosphate + N-Carbamoyl-L-aspartate (R01397, EC 2.1.3.2). Catalysed by aspartate carbamoyltransferase catalytic subunit: FNB79_12825.
(3) N-Carbamoyl-L-aspartate <=> (S)-Dihydroorotate. (S)-Dihydroorotate + H2O <=> N-Carbamoyl-L-aspartate (R01993, EC 3.5.2.3). Catalysed by dihydroorotase: FNB79_05825, FNB79_12705.
(4) (S)-Dihydroorotate <=> Orotate. (S)-Dihydroorotate + Quinone <=> Orotate + Hydroquinone (R01868, EC 1.3.5.2). Catalysed by dihydroorotate dehydrogenase: FNB79_09160.
(5) Orotate + 5-Phospho-alpha-D-ribose 1-diphosphate <=> Orotidine 5'-phosphate. Orotidine 5'-phosphate + Diphosphate <=> Orotate + 5-Phospho-alpha-D-ribose 1-diphosphate (R01870, EC 2.4.2.10). Catalysed by orotate phosphoribosyltransferase: FNB79_07555.
(6) Orotidine 5'-phosphate <=> UMP. Orotidine 5'-phosphate <=> UMP + CO2 (R00965, EC 4.1.1.23). Catalysed by orotidine-5'-phosphate decarboxylase: pyrF (FNB79_00170).

Reaction sequence 51 (genes listed for only part of it)
(1) Malonyl-[acyl-carrier protein] <=> Malonyl-[acp] methyl ester. Reaction R09543. No gene is listed for this step.
(2) Malonyl-[acp] methyl ester <=> 3-Ketoglutaryl-[acp] methyl ester. Malonyl-[acp] methyl ester + Malonyl-[acyl-carrier protein] <=> 3-Ketoglutaryl-[acp] methyl ester + CO2 + Acyl-carrier protein (R10115, EC 2.3.1.179). Catalysed by 3-oxoacyl-[acyl-carrier-protein] synthase II: fabF.
(3) 3-Ketoglutaryl-[acp] methyl ester <=> 3-Hydroxyglutaryl-[acp] methyl ester. 3-Ketoglutaryl-[acp] methyl ester + NADPH + H+ <=> 3-Hydroxyglutaryl-[acp] methyl ester + NADP+ (R10116, EC 1.1.1.100). Catalysed by 3-oxoacyl-[acyl-carrier protein] reductase: FNB79_01470, FNB79_13325, fabG.
(4) 3-Hydroxyglutaryl-[acp] methyl ester <=> Enoylglutaryl-[acp] methyl ester. Reaction R10117. No gene is listed for this step.
(5) Enoylglutaryl-[acp] methyl ester <=> Glutaryl-[acp] methyl ester. Enoylglutaryl-[acp] methyl ester + NADPH + H+ <=> Glutaryl-[acp] methyl ester + NADP+ (R10118, EC 1.3.1.10). Catalysed by enoyl-[acyl-carrier protein] reductase I: FNB79_17005.
(6) Glutaryl-[acp] methyl ester <=> 3-Ketopimeloyl-[acp] methyl ester. Glutaryl-[acp] methyl ester + Malonyl-[acyl-carrier protein] <=> 3-Ketopimeloyl-[acp] methyl ester + CO2 + Acyl-carrier protein (R10119, EC 2.3.1.179). Catalysed by 3-oxoacyl-[acyl-carrier-protein] synthase II: fabF.
(7) 3-Ketopimeloyl-[acp] methyl ester <=> 3-Hydroxypimeloyl-[acp] methyl ester. 3-Ketopimeloyl-[acp] methyl ester + NADPH + H+ <=> 3-Hydroxypimeloyl-[acp] methyl ester + NADP+ (R10120, EC 1.1.1.100). Catalysed by 3-oxoacyl-[acyl-carrier protein] reductase: FNB79_01470, FNB79_13325, fabG.
(8) 3-Hydroxypimeloyl-[acp] methyl ester <=> Enoylpimeloyl-[acp] methyl ester. Reaction R10121. No gene is listed for this step.
(9) Enoylpimeloyl-[acp] methyl ester <=> Pimeloyl-[acyl-carrier protein] methyl ester. Enoylpimeloyl-[acp] methyl ester + NADPH + H+ <=> Pimeloyl-[acyl-carrier protein] methyl ester + NADP+ (R10122, EC 1.3.1.10). Catalysed by enoyl-[acyl-carrier protein] reductase I: FNB79_17005.
(10) Pimeloyl-[acyl-carrier protein] methyl ester <=> Pimeloyl-[acyl-carrier protein]. Reaction R09725. No gene is listed for this step.

Reaction sequence 52 (genes listed for only part of it)
(1) L-Glutamate <=> N-Acetyl-L-glutamate. Reaction R00259. No gene is listed for this step.
(2) N-Acetyl-L-glutamate <=> N-Acetyl-L-glutamate 5-phosphate. ATP + N-Acetyl-L-glutamate <=> ADP + N-Acetyl-L-glutamate 5-phosphate (R02649, EC 2.7.2.8). Catalysed by acetylglutamate kinase: argB (FNB79_02290).
(3) N-Acetyl-L-glutamate 5-phosphate <=> N-Acetyl-L-glutamate 5-semialdehyde. N-Acetyl-L-glutamate 5-semialdehyde + Orthophosphate + NADP+ <=> N-Acetyl-L-glutamate 5-phosphate + NADPH + H+ (R03443, EC 1.2.1.38). Catalysed by N-acetyl-gamma-glutamyl-phosphate reductase: FNB79_02310.
(4) N-Acetyl-L-glutamate 5-semialdehyde <=> N-Acetylornithine. N-Acetylornithine + 2-Oxoglutarate <=> N-Acetyl-L-glutamate 5-semialdehyde + L-Glutamate (R02283, EC 2.6.1.11). Catalysed by acetylornithine/N-succinyldiaminopimelate aminotransferase: FNB79_02300, FNB79_08235.
(5) N-Acetylornithine + Carbamoyl phosphate <=> N-Acetyl-L-citrulline. Reaction R07245. No gene is listed for this step.
(6) N-Acetyl-L-citrulline <=> L-Citrulline. N-Acetyl-L-citrulline + H2O <=> Acetate + L-Citrulline (R09107, EC 3.5.1.16). Catalysed by acetylornithine deacetylase: FNB79_02285.
(7) L-Citrulline + L-Aspartate <=> N-(L-Arginino)succinate. ATP + L-Citrulline + L-Aspartate <=> AMP + Diphosphate + N-(L-Arginino)succinate (R01954, EC 6.3.4.5). Catalysed by argininosuccinate synthase: FNB79_02315.
(8) N-(L-Arginino)succinate <=> L-Arginine + Fumarate. N-(L-Arginino)succinate <=> Fumarate + L-Arginine (R01086, EC 4.3.2.1). Catalysed by argininosuccinate lyase: argH (FNB79_02280).

Reaction sequence 53 (genes listed for only part of it)
(1) GTP <=> Formamidopyrimidine nucleoside triphosphate. Reaction R00428 (folE), as in step 1 of reaction sequence 41.
(2) Formamidopyrimidine nucleoside triphosphate <=> 2,5-Diaminopyrimidine nucleoside triphosphate. Reaction R05046 (folE), as in step 2 of reaction sequence 41.
(3) 2,5-Diaminopyrimidine nucleoside triphosphate <=> 2,5-Diamino-6-(5'-triphosphoryl-3',4'-trihydroxy-2'-oxopentyl)-amino-4-oxopyrimidine. Reaction R05048 (folE), as in step 3 of reaction sequence 41.
(4) 2,5-Diamino-6-(5'-triphosphoryl-3',4'-trihydroxy-2'-oxopentyl)-amino-4-oxopyrimidine <=> 7,8-Dihydroneopterin 3'-triphosphate. Reaction R04639 (folE), as in step 4 of reaction sequence 41.
(5) 7,8-Dihydroneopterin 3'-triphosphate <=> 6-Carboxy-5,6,7,8-tetrahydropterin. 7,8-Dihydroneopterin 3'-triphosphate + H2O <=> 6-Carboxy-5,6,7,8-tetrahydropterin + Acetaldehyde + Triphosphate (R09959, EC 4.1.2.50). Catalysed by 6-pyruvoyltetrahydropterin/6-carboxytetrahydropterin synthase: FNB79_00420, FNB79_04530.
(6) 6-Carboxy-5,6,7,8-tetrahydropterin <=> 7-Carboxy-7-carbaguanine. 6-Carboxy-5,6,7,8-tetrahydropterin <=> 7-Carboxy-7-carbaguanine + Ammonia (R10002, EC 4.3.99.3). Catalysed by 7-carboxy-7-deazaguanine synthase: FNB79_07685.
(7) 7-Carboxy-7-carbaguanine <=> 7-Cyano-7-carbaguanine. Reaction R09978. No gene is listed for this step.
(8) 7-Cyano-7-carbaguanine <=> 7-Aminomethyl-7-carbaguanine. Reaction R07605. No gene is listed for this step.

Reaction sequence 54 (genes listed for only part of it)
(1) Phosphoenolpyruvate + D-Erythrose 4-phosphate <=> 2-Dehydro-3-deoxy-D-arabino-heptonate 7-phosphate. Reaction R01826. No gene is listed for this step.
(2) 2-Dehydro-3-deoxy-D-arabino-heptonate 7-phosphate <=> 3-Dehydroquinate. 2-Dehydro-3-deoxy-D-arabino-heptonate 7-phosphate <=> 3-Dehydroquinate + Orthophosphate (R03083, EC 4.2.3.4). Catalysed by 3-dehydroquinate synthase: aroB (FNB79_13905).
(3) 3-Dehydroquinate <=> 3-Dehydroshikimate. 3-Dehydroquinate <=> 3-Dehydroshikimate + H2O (R03084, EC 4.2.1.10). Catalysed by 3-dehydroquinate dehydratase II: aroQ (FNB79_12735).
(4) 3-Dehydroshikimate <=> Shikimate. Reaction R02413. No gene is listed for this step.
(5) Shikimate <=> Shikimate 3-phosphate. ATP + Shikimate <=> ADP + Shikimate 3-phosphate (R02412, EC 2.7.1.71). Catalysed by shikimate kinase: FNB79_09255.
(6) Shikimate 3-phosphate <=> 5-O-(1-Carboxyvinyl)-3-phosphoshikimate. Phosphoenolpyruvate + Shikimate 3-phosphate <=> Orthophosphate + 5-O-(1-Carboxyvinyl)-3-phosphoshikimate (R03460, EC 2.5.1.19). Catalysed by 3-phosphoshikimate 1-carboxyvinyltransferase: FNB79_02110.
(7) 5-O-(1-Carboxyvinyl)-3-phosphoshikimate <=> Chorismate. 5-O-(1-Carboxyvinyl)-3-phosphoshikimate <=> Chorismate + Orthophosphate (R01714, EC 4.2.3.5). Catalysed by chorismate synthase: aroC (FNB79_12920).

Reaction sequence 55 (genes listed for only part of it)
(1) Glycine <=> L-Serine. 5,10-Methylenetetrahydrofolate + Glycine + H2O <=> Tetrahydrofolate + L-Serine (R00945, EC 2.1.2.1). Catalysed by glycine hydroxymethyltransferase: FNB79_16055.
(2) L-Serine <=> Hydroxypyruvate. Reaction R00588. No gene is listed for this step.
(3) Hydroxypyruvate <=> D-Glycerate. D-Glycerate + NAD+ <=> Hydroxypyruvate + NADH + H+ (R01388, EC 1.1.1.29). Catalysed by glycerate dehydrogenase: FNB79_04795.
(4) D-Glycerate <=> 2-Phospho-D-glycerate. Reaction R08572. No gene is listed for this step.
(5) 2-Phospho-D-glycerate <=> Phosphoenolpyruvate. Reaction R00658 (FNB79_07470), as in step 9 of reaction sequence 7.
(6) Phosphoenolpyruvate <=> Oxaloacetate. Orthophosphate + Oxaloacetate <=> H2O + Phosphoenolpyruvate + CO2 (R00345, EC 4.1.1.31). Catalysed by phosphoenolpyruvate carboxylase: FNB79_04730.
(7) Oxaloacetate <=> (S)-Malate. Reaction R00342 (mdh), as in step 10 of reaction sequence 2.
(8) (S)-Malate <=> L-Malyl-CoA. Reaction R01256. No gene is listed for this step.
(9) L-Malyl-CoA <=> Glyoxylate. Reaction R00473. No gene is listed for this step.
(10) Glyoxylate <=> Glycine. Reaction R00588. No gene is listed for this step.

Reaction sequence 56 (genes listed for only part of it)
(1) UDP <=> dUDP. Reaction R02018 (FNB79_00185, FNB79_04960, FNB79_04955), as in step 7 of reaction sequence 10.
(2) dUDP <=> dUTP. Reaction R02331 (FNB79_15950), as in step 8 of reaction sequence 10.
(3) dUTP <=> dUMP. dUTP + H2O <=> dUMP + Diphosphate (R02100, EC 3.6.1.23). Catalysed by dUTP diphosphatase: FNB79_03715.
(4) dUMP <=> dTMP. dUMP + 5,10-Methylenetetrahydrofolate <=> Dihydrofolate + dTMP (R02101, EC 2.1.1.45). Catalysed by thymidylate synthase: FNB79_02465.
(5) dTMP <=> dTDP. Reaction R02094. No gene is listed for this step.
(6) dTDP <=> dTTP. ATP + dTDP <=> ADP + dTTP (R02093, EC 2.7.4.6). Catalysed by nucleoside-diphosphate kinase: FNB79_15950.

Reaction sequence 57 (genes listed for only part of it)
(1) D-Glucuronate <=> D-Fructuronate (R01482, EC 5.3.1.12). Catalysed by glucuronate isomerase: uxaC (FNB79_14845).
(2) D-Fructuronate <=> D-Mannonate. Reaction R02454. No gene is listed for this step.
(3) D-Mannonate <=> 2-Dehydro-3-deoxy-D-gluconate. D-Mannonate <=> 2-Dehydro-3-deoxy-D-gluconate + H2O (R05606, EC 4.2.1.8). Catalysed by mannonate dehydratase: uxuA (FNB79_14850).
(4) 2-Dehydro-3-deoxy-D-gluconate <=> 2-Dehydro-3-deoxy-6-phospho-D-gluconate. ATP + 2-Dehydro-3-deoxy-D-gluconate <=> ADP + 2-Dehydro-3-deoxy-6-phospho-D-gluconate (R01541, EC 2.7.1.45). Catalysed by 2-dehydro-3-deoxygluconokinase: FNB79_10210, FNB79_11070, FNB79_13145.
(5) 2-Dehydro-3-deoxy-6-phospho-D-gluconate <=> Pyruvate + D-Glyceraldehyde 3-phosphate. 2-Dehydro-3-deoxy-6-phospho-D-gluconate <=> D-Glyceraldehyde 3-phosphate + Pyruvate (R05605, EC 4.1.2.14). Catalysed by 2-dehydro-3-deoxyphosphogluconate aldolase / (4S)-4-hydroxy-2-oxoglutarate aldolase: FNB79_10220.

Reaction sequence 58 (genes listed for only part of it)
(1) Acetyl-CoA <=> Acetoacetyl-CoA. 2 Acetyl-CoA <=> CoA + Acetoacetyl-CoA (R00238, EC 2.3.1.16, 2.3.1.9). Catalysed by acetyl-CoA C-acetyltransferase: FNB79_09525; acetyl-CoA acyltransferase: FNB79_10490.
(2) Acetoacetyl-CoA + Acetyl-CoA <=> (S)-3-Hydroxy-3-methylglutaryl-CoA. Reaction R01978. No gene is listed for this step.
(3) (S)-3-Hydroxy-3-methylglutaryl-CoA <=> (R)-Mevalonate. Reaction R02082. No gene is listed for this step.
(4) (R)-Mevalonate <=> (R)-5-Phosphomevalonate. ATP + (R)-Mevalonate <=> ADP + (R)-5-Phosphomevalonate (R02245, EC 2.7.1.36). Catalysed by mevalonate kinase: FNB79_06120.
(5) (R)-5-Phosphomevalonate <=> (R)-5-Diphosphomevalonate. Reaction R03245. No gene is listed for this step.
(6) (R)-5-Diphosphomevalonate <=> Isopentenyl diphosphate. ATP + (R)-5-Diphosphomevalonate <=> ADP + Orthophosphate + Isopentenyl diphosphate + CO2 (R01121, EC 4.1.1.33). Catalysed by diphosphomevalonate decarboxylase: FNB79_06115.
(7) Isopentenyl diphosphate <=> Dimethylallyl diphosphate (R01123, EC 5.3.3.2). Catalysed by isopentenyl-diphosphate Delta-isomerase: FNB79_00425, FNB79_12595.

Reaction sequence 59 (genes listed for only part of it)
(1) D-Fructose 6-phosphate <=> D-Glucosamine 6-phosphate. L-Glutamine + D-Fructose 6-phosphate <=> L-Glutamate + D-Glucosamine 6-phosphate (R00768, EC 2.6.1.16). Catalysed by glutamine---fructose-6-phosphate transaminase (isomerizing): glmS (FNB79_05205).
(2) D-Glucosamine 6-phosphate <=> alpha-D-Glucosamine 1-phosphate. Reaction R02060. No gene is listed for this step.
(3) alpha-D-Glucosamine 1-phosphate <=> N-Acetyl-alpha-D-glucosamine 1-phosphate. Reaction R05332. No gene is listed for this step.
(4) N-Acetyl-alpha-D-glucosamine 1-phosphate <=> UDP-N-acetyl-alpha-D-glucosamine. Reaction R00416. No gene is listed for this step.
(5) UDP-N-acetyl-alpha-D-glucosamine <=> UDP-N-acetyl-3-(1-carboxyvinyl)-D-glucosamine. Phosphoenolpyruvate + UDP-N-acetyl-alpha-D-glucosamine <=> UDP-N-acetyl-3-(1-carboxyvinyl)-D-glucosamine + Orthophosphate (R00660, EC 2.5.1.7). Catalysed by UDP-N-acetylglucosamine 1-carboxyvinyltransferase: murA (FNB79_15530).

The pathway described above: Metabolic pathways - Formosa sediminum
KEGG pathway fop01100
